Pathway: Degradation of aromatic compounds - Pantoea eucalypti
KEGG pathway pey01220
Organism: Pantoea eucalypti (Prokaryotes > Bacteria > Enterobacteria > Pantoea)
Projected from a reference pathway through KEGG orthologs, so not all of it need apply to this organism.
Class: Pathway map

Reactions:
Acetaldehyde => Acetyl-CoA. Acetaldehyde + CoA + NAD+ <=> Acetyl-CoA + NADH + H+ (R00228, EC 1.2.1.10). Catalysed by acetaldehyde dehydrogenase / alcohol dehydrogenase: adhE (EE896_08755).
2-Carboxy-2,5-dihydro-5-oxofuran-2-acetate => 2-Oxo-2,3-dihydrofuran-5-acetate. 2-Carboxy-2,5-dihydro-5-oxofuran-2-acetate <=> 2-Oxo-2,3-dihydrofuran-5-acetate + CO2 (R03470, EC 4.1.1.44). Catalysed by 4-carboxymuconolactone decarboxylase: EE896_19595.
Phenol => 4-Hydroxybenzoate. 4-Hydroxybenzoate <=> Phenol + CO2 (R01238, EC 4.1.1.61). Catalysed by flavin prenyltransferase: EE896_06095.
1-Hydroxymethylnaphthalene => 1-Naphthaldehyde. 1-Hydroxymethylnaphthalene + NAD+ <=> 1-Naphthaldehyde + NADH + H+ (R06917, EC 1.1.1.1). Catalysed by S-(hydroxymethyl)glutathione dehydrogenase / alcohol dehydrogenase: EE896_06520; acetaldehyde dehydrogenase / alcohol dehydrogenase: adhE; alcohol dehydrogenase, propanol-preferring: adhP (EE896_08315).
(2-Naphthyl)methanol => 2-Naphthaldehyde. (2-Naphthyl)methanol + NAD+ <=> 2-Naphthaldehyde + NADH + H+ (R06927, EC 1.1.1.1). Catalysed by S-(hydroxymethyl)glutathione dehydrogenase / alcohol dehydrogenase: EE896_06520; acetaldehyde dehydrogenase / alcohol dehydrogenase: adhE; alcohol dehydrogenase, propanol-preferring: adhP.
